modelSCE_EST (edkerk/pcSecYeastSpecies): Reactions with no subsystem (part 56 of 132)
Organism: Saccharomyces cerevisiae S288C
21264 reactions and 874 genes.

10698. YER019C A ERAD misfold sec Kar2p complex (YER019C_A_misfold_ERAD_sec_Kar2p_complex)
   2 H2O + 2 ATP + YER019C_A -> 2 H+ + 2 phosphate + 2 ADP + YER019C_A_misf  (endoplasmic reticulum)

10699. YER019C_A_ERAD2B
   YER019C_A_misf -> YER019C_A_misf_G1  (endoplasmic reticulum)

10700. YER019C_A_ER no real function3 (YER019C_A_ERAD3B)
   YER019C_A_misf_G1 -> YER019C_A_misf_G2  (endoplasmic reticulum)

10701. YER019C_A_ER no real function4 (YER019C_A_ERAD4B)
   YER019C_A_misf_G2 -> YER019C_A_misf_G3  (endoplasmic reticulum)

10702. YER019C A GPImisfoldII (YER019C_A_ERAD5B)
   YER019C_A_misf_G3 -> YER019C_A_misf_G4  (endoplasmic reticulum)

10703. YER019C A sec Cue1p Ubc6p Ubc7p Hrd1p Hrd3p Der1p complex (YER019C_A_ERADM_sec_Cue1p_Ubc6p_Ubc7p_Hrd1p_Hrd3p_Der1p_complex)
   YER019C_A_misf_G4 -> YER019C_A_misf_G5  (endoplasmic reticulum)

10704. YER019C_A_ERADM2_sec_Cue1p_Ubc6p_Ubc7p_Doa10p_complex
   YER019C_A_misf_G4 -> YER019C_A_misf_G5  (endoplasmic reticulum)

10705. YER019C_A_cycle_accumulation
   YER019C_A_misf -> YER019C_A_misf2  (endoplasmic reticulum)

10706. YER019C A cycle accumulation sec acc kar2p complex (YER019C_A_cycle_accumulation_sec_acc_Kar2p_complex)
   20 H2O + 20 ATP + YER019C_A_misf2 -> 20 H+ + 20 phosphate + 20 ADP + YER019C_A_misfolding_acc  (endoplasmic reticulum)

10707. YER019C A ERAD sec Dsk2p Rad23p Uba1p complex (YER019C_A_ERAD7C_sec_Dsk2p_Rad23p_Uba1p_complex)
   YER019C_A_misf_G6 -> YER019C_A_misfolding  (cytoplasm)

10708. YER019C_A_degradation_misfolding_c
   YER019C_A_misfolding -> YER019C_A_subunit  (cytoplasm)

10709. r_YER019C_A_subunit_degradation
   114 H2O + 114 ATP + YER019C_A_subunit -> 114 H+ + 114 phosphate + 2 L-glutamate + 2 L-methionine + 7 L-alanine + 7 L-glutamine + 114 ADP + 2 L-aspartate + 7 L-glycine + 5 L-arginine + L-asparagine + 10 L-serine + 2 L-histidine + 7 L-isoleucine + 3 L-proline + 6 L-threonine + 2 L-tyrosine + 9 L-leucine + 6 L-lysine + 5 L-phenylalanine + 6 L-valine  (cytoplasm)

10710. YER019C_A_COPII_TransM_ERGL1B_sec_Sec12p_Sar1p_Sec23p_Sec24p_Bet1p_Bos1p_complex Pre budding complex forming for soluble proteins (YER019C_A_COPII_TransM_ERGL1B_sec_Sec12p_Sar1p_Sec23p_Sec24p_Bet1p_Bos1p_complex)
   H2O + GTP + YER019C_A -> H+ + phosphate + GDP + YER019C_A_COP_coated  (endoplasmic reticulum)

10711. YER019C_A Mature (YER019C_A_Mature)
   YER019C_A -> YER019C_A_mature  (Golgi)

10712. YER083C_degradation_misfolding_c
   YER083C_misfolding -> YER083C_subunit  (cytoplasm)

10713. r_YER083C_subunit_degradation
   370 H2O + 370 ATP + YER083C_subunit -> 370 H+ + 370 phosphate + 10 L-glutamate + 6 L-methionine + 26 L-alanine + 13 L-glutamine + 370 ADP + 11 L-aspartate + 12 L-glycine + 10 L-arginine + 14 L-asparagine + 29 L-serine + 4 L-histidine + 14 L-isoleucine + 19 L-proline + 19 L-threonine + 5 L-tryptophan + 9 L-tyrosine + 43 L-leucine + 18 L-lysine + 11 L-phenylalanine + 13 L-valine  (cytoplasm)

10714. YER083C M8 GLNG Golgi N linked glycosylation I sec Och1p complex (YER083C_GLNG_Golgi_N_linked_glycosylation_I_sec_Och1p_complex)
   2 GDP-alpha-D-mannose + YER083C_M8 -> 2 GDP + YER083C_M8_GNG_G1  (Golgi)

10715. YER083C M8 GLNG Golgi N linked glycosylation II sec MPOLI complex (YER083C_GLNG_Golgi_N_linked_glycosylation_II_sec_MPOLI_complex)
   18 GDP-alpha-D-mannose + YER083C_M8_GNG_G1 -> 18 GDP + YER083C_M8_GNG_G2  (Golgi)

10716. YER083C M8 GLNG Golgi N linked glycosylation III sec MPoLII complex (YER083C_GLNG_Golgi_N_linked_glycosylation_III_sec_MPoLII_complex)
   60 GDP-alpha-D-mannose + YER083C_M8_GNG_G2 -> 60 GDP + YER083C_M8_GNG_G3  (Golgi)

10717. YER083C M8 GLNG Golgi N linked glycosylation II sec Mnn1p Mnn2p Mnn5p complex (YER083C_GLNG_Golgi_N_linked_glycosylation_II_sec_Mnn1p_Mnn2p_Mnn5p_complex)
   2 GDP-alpha-D-mannose + YER083C_M8_GNG_G3 -> 2 GDP + YER083C_M8_GNG_G4  (Golgi)

10718. YER083C_M8_GNG_G4 Mature (YER083C_Mature)
   YER083C_M8_GNG_G4 -> YER083C_M8_GNG_G4_mature  (Golgi)

10719. YER087C B ERAD misfold sec Kar2p complex (YER087C_B_misfold_ERAD_sec_Kar2p_complex)
   2 H2O + 2 ATP + YER087C_B -> 2 H+ + 2 phosphate + 2 ADP + YER087C_B_misf  (endoplasmic reticulum)

10720. YER087C_B_ERAD2B
   YER087C_B_misf -> YER087C_B_misf_G1  (endoplasmic reticulum)

10721. YER087C_B_ER no real function3 (YER087C_B_ERAD3B)
   YER087C_B_misf_G1 -> YER087C_B_misf_G2  (endoplasmic reticulum)

10722. YER087C_B_ER no real function4 (YER087C_B_ERAD4B)
   YER087C_B_misf_G2 -> YER087C_B_misf_G3  (endoplasmic reticulum)

10723. YER087C B GPImisfoldII (YER087C_B_ERAD5B)
   YER087C_B_misf_G3 -> YER087C_B_misf_G4  (endoplasmic reticulum)

10724. YER087C B sec Cue1p Ubc6p Ubc7p Hrd1p Hrd3p Der1p complex (YER087C_B_ERADM_sec_Cue1p_Ubc6p_Ubc7p_Hrd1p_Hrd3p_Der1p_complex)
   YER087C_B_misf_G4 -> YER087C_B_misf_G5  (endoplasmic reticulum)

10725. YER087C_B_ERADM2_sec_Cue1p_Ubc6p_Ubc7p_Doa10p_complex
   YER087C_B_misf_G4 -> YER087C_B_misf_G5  (endoplasmic reticulum)

10726. YER087C_B_cycle_accumulation
   YER087C_B_misf -> YER087C_B_misf2  (endoplasmic reticulum)

10727. YER087C B cycle accumulation sec acc kar2p complex (YER087C_B_cycle_accumulation_sec_acc_Kar2p_complex)
   20 H2O + 20 ATP + YER087C_B_misf2 -> 20 H+ + 20 phosphate + 20 ADP + YER087C_B_misfolding_acc  (endoplasmic reticulum)

10728. YER087C B ERAD sec Dsk2p Rad23p Uba1p complex (YER087C_B_ERAD7C_sec_Dsk2p_Rad23p_Uba1p_complex)
   YER087C_B_misf_G6 -> YER087C_B_misfolding  (cytoplasm)

10729. YER087C_B_degradation_misfolding_c
   YER087C_B_misfolding -> YER087C_B_subunit  (cytoplasm)

10730. r_YER087C_B_subunit_degradation
   106 H2O + 106 ATP + YER087C_B_subunit -> 106 H+ + 106 phosphate + L-glutamate + 2 L-methionine + 7 L-alanine + 4 L-glutamine + 106 ADP + 2 L-aspartate + 6 L-glycine + 3 L-arginine + 4 L-asparagine + 10 L-serine + L-histidine + 4 L-isoleucine + 5 L-proline + 4 L-threonine + L-tyrosine + 8 L-leucine + 8 L-lysine + 4 L-phenylalanine + 9 L-valine  (cytoplasm)

10731. YER087C_B_COPII_TransM_ERGL1B_sec_Sec12p_Sar1p_Sec23p_Sec24p_Bet1p_Bos1p_complex Pre budding complex forming for soluble proteins (YER087C_B_COPII_TransM_ERGL1B_sec_Sec12p_Sar1p_Sec23p_Sec24p_Bet1p_Bos1p_complex)
   H2O + GTP + YER087C_B -> H+ + phosphate + GDP + YER087C_B_COP_coated  (endoplasmic reticulum)

10732. YER087C_B Mature (YER087C_B_Mature)
   YER087C_B -> YER087C_B_mature  (Golgi)

10733. YER100W ERAD misfold sec Kar2p complex (YER100W_misfold_ERAD_sec_Kar2p_complex)
   6 H2O + 6 ATP + YER100W -> 6 H+ + 6 phosphate + 6 ADP + YER100W_misf  (endoplasmic reticulum)

10734. YER100W_ERAD2B
   YER100W_misf -> YER100W_misf_G1  (endoplasmic reticulum)

10735. YER100W_ER no real function3 (YER100W_ERAD3B)
   YER100W_misf_G1 -> YER100W_misf_G2  (endoplasmic reticulum)

10736. YER100W_ER no real function4 (YER100W_ERAD4B)
   YER100W_misf_G2 -> YER100W_misf_G3  (endoplasmic reticulum)

10737. YER100W_GPImisfoldII (YER100W_ERAD5B)
   YER100W_misf_G3 -> YER100W_misf_G4  (endoplasmic reticulum)

10738. YER100W sec Cue1p Ubc6p Ubc7p Hrd1p Hrd3p Der1p complex (YER100W_ERADM_sec_Cue1p_Ubc6p_Ubc7p_Hrd1p_Hrd3p_Der1p_complex)
   YER100W_misf_G4 -> YER100W_misf_G5  (endoplasmic reticulum)

10739. YER100W_ERADM2_sec_Cue1p_Ubc6p_Ubc7p_Doa10p_complex
   YER100W_misf_G4 -> YER100W_misf_G5  (endoplasmic reticulum)

10740. YER100W_cycle_accumulation
   YER100W_misf -> YER100W_misf2  (endoplasmic reticulum)

10741. YER100W cycle accumulation sec acc kar2p complex (YER100W_cycle_accumulation_sec_acc_Kar2p_complex)
   60 H2O + 60 ATP + YER100W_misf2 -> 60 H+ + 60 phosphate + 60 ADP + YER100W_misfolding_acc  (endoplasmic reticulum)

10742. YER100W ERAD sec Dsk2p Rad23p Uba1p complex (YER100W_ERAD7C_sec_Dsk2p_Rad23p_Uba1p_complex)
   YER100W_misf_G6 -> YER100W_misfolding  (cytoplasm)

10743. YER100W_degradation_misfolding_c
   YER100W_misfolding -> YER100W_subunit  (cytoplasm)

10744. r_YER100W_subunit_degradation
   325 H2O + 325 ATP + YER100W_subunit -> 325 H+ + 325 phosphate + 19 L-glutamate + 8 L-methionine + 14 L-alanine + 7 L-glutamine + 325 ADP + 15 L-aspartate + 13 L-glycine + 11 L-arginine + 15 L-asparagine + 17 L-serine + L-cysteine + 5 L-histidine + 16 L-isoleucine + 18 L-proline + 21 L-threonine + 3 L-tryptophan + 10 L-tyrosine + 20 L-leucine + 19 L-lysine + 10 L-phenylalanine + 9 L-valine  (cytoplasm)

10745. YER100W_COPII_TransM_ERGL1B_sec_Sec12p_Sar1p_Sec23p_Sec24p_Bet1p_Bos1p_complex Pre budding complex forming for soluble proteins (YER100W_COPII_TransM_ERGL1B_sec_Sec12p_Sar1p_Sec23p_Sec24p_Bet1p_Bos1p_complex)
   H2O + GTP + YER100W -> H+ + phosphate + GDP + YER100W_COP_coated  (endoplasmic reticulum)

10746. YER100W Mature (YER100W_Mature)
   YER100W -> YER100W_mature  (Golgi)

10747. YFL025C_GPI_the luminal part of the protein is attached to a GPI anchor via a phosphoethanolaminethe luminal part of the protein is attached to a GPI anchor via a phosphoethanolamine_GPIR_complex (YFL025C_GPIRI_sec_GPIR_complex)
   6-O-2-O-((2-aminoethyl)phosphoryl)-alpha-D-mannosyl-(1-2)-{alpha-D-mannosyl-2-O-((2-aminoethyl)phosphoryl)-(1-2)-alpha-D-mannosyl-(1-6)-2-O-((2-aminoethyl)phosphoryl)-alpha-D-mannosyl-(1-4)-alpha-D-glucosaminyl}-O-acyl-1-phosphatidyl-1D-myo-inositol + YFL025C -> H2O + YFL025C_GPI_G1  (endoplasmic reticulum)

10748. YFL025C_GPI_removal of the unsaturated acyl chain at the sn-2 position of diacylglycerol to form lyso-GPI_Per1p (YFL025C_GPIRIII_sec_Per1p_complex)
   H2O + YFL025C_GPI_G2 -> oleate + YFL025C_GPI_G3  (endoplasmic reticulum)

10749. YFL025C_GPI_C26 saturated acyl chain is transferred to the sn-2 position_Gup1p (YFL025C_GPIRIV_sec_Gup1p_complex)
   hexacosanoyl-CoA + YFL025C_GPI_G3 -> H+ + CoA + YFL025C_GPI_G4  (endoplasmic reticulum)

10750. YFL025C_degradation_misfolding_c
   YFL025C_misfolding -> YFL025C_subunit  (cytoplasm)

10751. r_YFL025C_subunit_degradation
   1337 H2O + 1337 ATP + YFL025C_subunit -> 1337 H+ + 1337 phosphate + 51 L-glutamate + 26 L-methionine + 52 L-alanine + 32 L-glutamine + 1337 ADP + 47 L-aspartate + 41 L-glycine + 38 L-arginine + 66 L-asparagine + 90 L-serine + 9 L-cysteine + 24 L-histidine + 87 L-isoleucine + 46 L-proline + 53 L-threonine + 15 L-tryptophan + 43 L-tyrosine + 135 L-leucine + 51 L-lysine + 67 L-phenylalanine + 57 L-valine  (cytoplasm)

10752. YFL025C GPI G6 M8 GLNG Golgi N linked glycosylation I sec Och1p complex (YFL025C_GLNG_Golgi_N_linked_glycosylation_I_sec_Och1p_complex)
   11 GDP-alpha-D-mannose + YFL025C_GPI_G6_M8 -> 11 GDP + YFL025C_GPI_G6_M8_GNG_G1  (Golgi)

10753. YFL025C GPI G6 M8 GLNG Golgi N linked glycosylation II sec MPOLI complex (YFL025C_GLNG_Golgi_N_linked_glycosylation_II_sec_MPOLI_complex)
   99 GDP-alpha-D-mannose + YFL025C_GPI_G6_M8_GNG_G1 -> 99 GDP + YFL025C_GPI_G6_M8_GNG_G2  (Golgi)

10754. YFL025C GPI G6 M8 GLNG Golgi N linked glycosylation III sec MPoLII complex (YFL025C_GLNG_Golgi_N_linked_glycosylation_III_sec_MPoLII_complex)
   330 GDP-alpha-D-mannose + YFL025C_GPI_G6_M8_GNG_G2 -> 330 GDP + YFL025C_GPI_G6_M8_GNG_G3  (Golgi)

10755. YFL025C GPI G6 M8 GLNG Golgi N linked glycosylation II sec Mnn1p Mnn2p Mnn5p complex (YFL025C_GLNG_Golgi_N_linked_glycosylation_II_sec_Mnn1p_Mnn2p_Mnn5p_complex)
   11 GDP-alpha-D-mannose + YFL025C_GPI_G6_M8_GNG_G3 -> 11 GDP + YFL025C_GPI_G6_M8_GNG_G4  (Golgi)

10756. YFL025C_GPI_G6_M8_GNG_G4 Mature (YFL025C_Mature)
   YFL025C_GPI_G6_M8_GNG_G4 -> YFL025C_GPI_G6_M8_GNG_G4_mature  (Golgi)

10757. YFL038C ERAD misfold sec Kar2p complex (YFL038C_misfold_ERAD_sec_Kar2p_complex)
   5 H2O + 5 ATP + YFL038C -> 5 H+ + 5 phosphate + 5 ADP + YFL038C_misf  (endoplasmic reticulum)

10758. YFL038C_ERAD2B
   YFL038C_misf -> YFL038C_misf_G1  (endoplasmic reticulum)

10759. YFL038C_ER no real function3 (YFL038C_ERAD3B)
   YFL038C_misf_G1 -> YFL038C_misf_G2  (endoplasmic reticulum)

10760. YFL038C_ER no real function4 (YFL038C_ERAD4B)
   YFL038C_misf_G2 -> YFL038C_misf_G3  (endoplasmic reticulum)

10761. YFL038C_GPImisfoldII (YFL038C_ERAD5B)
   YFL038C_misf_G3 -> YFL038C_misf_G4  (endoplasmic reticulum)

10762. YFL038C_Survaliancecplx formation of misfoled protein_Yos9p_Hrd3p_Hrd1p_Usa1p_Der1p (YFL038C_ERADL_sec_Cue1p_Ubc6p_Ubc7p_Yos9p_Hrd1p_Hrd3p_Der1p_Usa1p_complex)
   YFL038C_misf_G4 -> YFL038C_misf_G5  (endoplasmic reticulum)

10763. YFL038C_cycle_accumulation
   YFL038C_misf -> YFL038C_misf2  (endoplasmic reticulum)

10764. YFL038C cycle accumulation sec acc kar2p complex (YFL038C_cycle_accumulation_sec_acc_Kar2p_complex)
   50 H2O + 50 ATP + YFL038C_misf2 -> 50 H+ + 50 phosphate + 50 ADP + YFL038C_misfolding_acc  (endoplasmic reticulum)

10765. YFL038C ERAD sec Dsk2p Rad23p Uba1p complex (YFL038C_ERAD7C_sec_Dsk2p_Rad23p_Uba1p_complex)
   YFL038C_misf_G6 -> YFL038C_misfolding  (cytoplasm)

10766. YFL038C_degradation_misfolding_c
   YFL038C_misfolding -> YFL038C_subunit  (cytoplasm)

10767. r_YFL038C_subunit_degradation
   267 H2O + 267 ATP + YFL038C_subunit -> 267 H+ + 267 phosphate + 12 L-glutamate + 6 L-methionine + 8 L-alanine + 9 L-glutamine + 267 ADP + 17 L-aspartate + 15 L-glycine + 7 L-arginine + 12 L-asparagine + 15 L-serine + 4 L-cysteine + L-histidine + 11 L-isoleucine + L-proline + 18 L-threonine + 2 L-tryptophan + 9 L-tyrosine + 20 L-leucine + 18 L-lysine + 8 L-phenylalanine + 14 L-valine  (cytoplasm)

10768. YFL038C_s_COPII_normal_ERGL1A_sec_Sec12p_Sar1p_Sec23p_Sec24p_Erv29p_Bet1p_Bos1p_complex Pre budding complex forming for soluble proteins (YFL038C_COPII_normal_ERGL1A_sec_Sec12p_Sar1p_Sec23p_Sec24p_Erv29p_Bet1p_Bos1p_complex)
   H2O + GTP + YFL038C -> H+ + phosphate + GDP + YFL038C_COP_coated  (endoplasmic reticulum)

10769. YFL038C Mature (YFL038C_Mature)
   YFL038C -> YFL038C_mature  (Golgi)

10770. YFR051C ERAD misfold sec Kar2p complex (YFR051C_misfold_ERAD_sec_Kar2p_complex)
   14 H2O + 14 ATP + YFR051C -> 14 H+ + 14 phosphate + 14 ADP + YFR051C_misf  (endoplasmic reticulum)

10771. YFR051C_ERAD2B
   YFR051C_misf -> YFR051C_misf_G1  (endoplasmic reticulum)

10772. YFR051C_ER no real function3 (YFR051C_ERAD3B)
   YFR051C_misf_G1 -> YFR051C_misf_G2  (endoplasmic reticulum)

10773. YFR051C_ER no real function4 (YFR051C_ERAD4B)
   YFR051C_misf_G2 -> YFR051C_misf_G3  (endoplasmic reticulum)

10774. YFR051C_GPImisfoldII (YFR051C_ERAD5B)
   YFR051C_misf_G3 -> YFR051C_misf_G4  (endoplasmic reticulum)

10775. YFR051C_Survaliancecplx formation of misfoled protein_Yos9p_Hrd3p_Hrd1p_Usa1p_Der1p (YFR051C_ERADL_sec_Cue1p_Ubc6p_Ubc7p_Yos9p_Hrd1p_Hrd3p_Der1p_Usa1p_complex)
   YFR051C_misf_G4 -> YFR051C_misf_G5  (endoplasmic reticulum)

10776. YFR051C_cycle_accumulation
   YFR051C_misf -> YFR051C_misf2  (endoplasmic reticulum)

10777. YFR051C cycle accumulation sec acc kar2p complex (YFR051C_cycle_accumulation_sec_acc_Kar2p_complex)
   140 H2O + 140 ATP + YFR051C_misf2 -> 140 H+ + 140 phosphate + 140 ADP + YFR051C_misfolding_acc  (endoplasmic reticulum)

10778. YFR051C ERAD sec Dsk2p Rad23p Uba1p complex (YFR051C_ERAD7C_sec_Dsk2p_Rad23p_Uba1p_complex)
   YFR051C_misf_G6 -> YFR051C_misfolding  (cytoplasm)

10779. YFR051C_degradation_misfolding_c
   YFR051C_misfolding -> YFR051C_subunit  (cytoplasm)

10780. r_YFR051C_subunit_degradation
   709 H2O + 709 ATP + YFR051C_subunit -> 709 H+ + 709 phosphate + 42 L-glutamate + 13 L-methionine + 45 L-alanine + 25 L-glutamine + 709 ADP + 35 L-aspartate + 24 L-glycine + 25 L-arginine + 26 L-asparagine + 64 L-serine + L-cysteine + 14 L-histidine + 39 L-isoleucine + 24 L-proline + 29 L-threonine + 2 L-tryptophan + 16 L-tyrosine + 41 L-leucine + 28 L-lysine + 23 L-phenylalanine + 31 L-valine  (cytoplasm)

10781. YFR051C_s_COPII_normal_ERGL1A_sec_Sec12p_Sar1p_Sec23p_Sec24p_Erv29p_Bet1p_Bos1p_complex Pre budding complex forming for soluble proteins (YFR051C_COPII_normal_ERGL1A_sec_Sec12p_Sar1p_Sec23p_Sec24p_Erv29p_Bet1p_Bos1p_complex)
   H2O + GTP + YFR051C -> H+ + phosphate + GDP + YFR051C_COP_coated  (endoplasmic reticulum)

10782. YFR051C Mature (YFR051C_Mature)
   YFR051C -> YFR051C_mature  (Golgi)

10783. YFR051C mature transportFromGolgiToOthercompartment (YFR051C_transportFromGolgiToOthercompartment)
   YFR051C_mature -> YFR051C_folding  (Golgi)

10784. YGL020C ERAD misfold sec Kar2p complex (YGL020C_misfold_ERAD_sec_Kar2p_complex)
   6 H2O + 6 ATP + YGL020C -> 6 H+ + 6 phosphate + 6 ADP + YGL020C_misf  (endoplasmic reticulum)

10785. YGL020C_ERAD2B
   YGL020C_misf -> YGL020C_misf_G1  (endoplasmic reticulum)

10786. YGL020C_ER no real function3 (YGL020C_ERAD3B)
   YGL020C_misf_G1 -> YGL020C_misf_G2  (endoplasmic reticulum)

10787. YGL020C_ER no real function4 (YGL020C_ERAD4B)
   YGL020C_misf_G2 -> YGL020C_misf_G3  (endoplasmic reticulum)

10788. YGL020C_GPImisfoldII (YGL020C_ERAD5B)
   YGL020C_misf_G3 -> YGL020C_misf_G4  (endoplasmic reticulum)

10789. YGL020C sec Cue1p Ubc6p Ubc7p Hrd1p Hrd3p Der1p complex (YGL020C_ERADM_sec_Cue1p_Ubc6p_Ubc7p_Hrd1p_Hrd3p_Der1p_complex)
   YGL020C_misf_G4 -> YGL020C_misf_G5  (endoplasmic reticulum)

10790. YGL020C_ERADM2_sec_Cue1p_Ubc6p_Ubc7p_Doa10p_complex
   YGL020C_misf_G4 -> YGL020C_misf_G5  (endoplasmic reticulum)

10791. YGL020C_cycle_accumulation
   YGL020C_misf -> YGL020C_misf2  (endoplasmic reticulum)

10792. YGL020C cycle accumulation sec acc kar2p complex (YGL020C_cycle_accumulation_sec_acc_Kar2p_complex)
   60 H2O + 60 ATP + YGL020C_misf2 -> 60 H+ + 60 phosphate + 60 ADP + YGL020C_misfolding_acc  (endoplasmic reticulum)

10793. YGL020C ERAD sec Dsk2p Rad23p Uba1p complex (YGL020C_ERAD7C_sec_Dsk2p_Rad23p_Uba1p_complex)
   YGL020C_misf_G6 -> YGL020C_misfolding  (cytoplasm)

10794. YGL020C_degradation_misfolding_c
   YGL020C_misfolding -> YGL020C_subunit  (cytoplasm)

10795. r_YGL020C_subunit_degradation
   278 H2O + 278 ATP + YGL020C_subunit -> 278 H+ + 278 phosphate + 14 L-glutamate + 6 L-methionine + 15 L-alanine + 8 L-glutamine + 278 ADP + 10 L-aspartate + 8 L-glycine + 4 L-arginine + 12 L-asparagine + 17 L-serine + 6 L-histidine + 12 L-isoleucine + 7 L-proline + 9 L-threonine + 7 L-tryptophan + 6 L-tyrosine + 24 L-leucine + 24 L-lysine + 12 L-phenylalanine + 14 L-valine  (cytoplasm)

10796. YGL020C_COPII_TransM_ERGL1B_sec_Sec12p_Sar1p_Sec23p_Sec24p_Bet1p_Bos1p_complex Pre budding complex forming for soluble proteins (YGL020C_COPII_TransM_ERGL1B_sec_Sec12p_Sar1p_Sec23p_Sec24p_Bet1p_Bos1p_complex)
   H2O + GTP + YGL020C -> H+ + phosphate + GDP + YGL020C_COP_coated  (endoplasmic reticulum)

10797. YGL020C Mature (YGL020C_Mature)
   YGL020C -> YGL020C_mature  (Golgi)

10798. YGL137W ERAD misfold sec Kar2p complex (YGL137W_misfold_ERAD_sec_Kar2p_complex)
   22 H2O + 22 ATP + YGL137W -> 22 H+ + 22 phosphate + 22 ADP + YGL137W_misf  (endoplasmic reticulum)

10799. YGL137W_ERAD2B
   YGL137W_misf -> YGL137W_misf_G1  (endoplasmic reticulum)

10800. YGL137W_ER no real function3 (YGL137W_ERAD3B)
   YGL137W_misf_G1 -> YGL137W_misf_G2  (endoplasmic reticulum)

10801. YGL137W_ER no real function4 (YGL137W_ERAD4B)
   YGL137W_misf_G2 -> YGL137W_misf_G3  (endoplasmic reticulum)

10802. YGL137W_GPImisfoldII (YGL137W_ERAD5B)
   YGL137W_misf_G3 -> YGL137W_misf_G4  (endoplasmic reticulum)

10803. YGL137W_Survaliancecplx formation of misfoled protein_Yos9p_Hrd3p_Hrd1p_Usa1p_Der1p (YGL137W_ERADL_sec_Cue1p_Ubc6p_Ubc7p_Yos9p_Hrd1p_Hrd3p_Der1p_Usa1p_complex)
   YGL137W_misf_G4 -> YGL137W_misf_G5  (endoplasmic reticulum)

10804. YGL137W_cycle_accumulation
   YGL137W_misf -> YGL137W_misf2  (endoplasmic reticulum)

10805. YGL137W cycle accumulation sec acc kar2p complex (YGL137W_cycle_accumulation_sec_acc_Kar2p_complex)
   220 H2O + 220 ATP + YGL137W_misf2 -> 220 H+ + 220 phosphate + 220 ADP + YGL137W_misfolding_acc  (endoplasmic reticulum)

10806. YGL137W ERAD sec Dsk2p Rad23p Uba1p complex (YGL137W_ERAD7C_sec_Dsk2p_Rad23p_Uba1p_complex)
   YGL137W_misf_G6 -> YGL137W_misfolding  (cytoplasm)

10807. YGL137W_degradation_misfolding_c
   YGL137W_misfolding -> YGL137W_subunit  (cytoplasm)

10808. r_YGL137W_subunit_degradation
   1155 H2O + 1155 ATP + YGL137W_subunit -> 1155 H+ + 1155 phosphate + 77 L-glutamate + 9 L-methionine + 63 L-alanine + 28 L-glutamine + 1155 ADP + 61 L-aspartate + 63 L-glycine + 30 L-arginine + 52 L-asparagine + 66 L-serine + 6 L-cysteine + 14 L-histidine + 41 L-isoleucine + 32 L-proline + 55 L-threonine + 20 L-tryptophan + 33 L-tyrosine + 78 L-leucine + 51 L-lysine + 43 L-phenylalanine + 68 L-valine  (cytoplasm)

10809. YGL137W_s_COPII_normal_ERGL1A_sec_Sec12p_Sar1p_Sec23p_Sec24p_Erv29p_Bet1p_Bos1p_complex Pre budding complex forming for soluble proteins (YGL137W_COPII_normal_ERGL1A_sec_Sec12p_Sar1p_Sec23p_Sec24p_Erv29p_Bet1p_Bos1p_complex)
   H2O + GTP + YGL137W -> H+ + phosphate + GDP + YGL137W_COP_coated  (endoplasmic reticulum)

10810. YGL137W Mature (YGL137W_Mature)
   YGL137W -> YGL137W_mature  (Golgi)

10811. YGL137W mature transportFromGolgiToOthercompartment (YGL137W_transportFromGolgiToOthercompartment)
   YGL137W_mature -> YGL137W_folding  (Golgi)

10812. YGL200C ERAD misfold sec Kar2p complex (YGL200C_misfold_ERAD_sec_Kar2p_complex)
   5 H2O + 5 ATP + YGL200C -> 5 H+ + 5 phosphate + 5 ADP + YGL200C_misf  (endoplasmic reticulum)

10813. YGL200C_ERAD2B
   YGL200C_misf -> YGL200C_misf_G1  (endoplasmic reticulum)

10814. YGL200C_ER no real function3 (YGL200C_ERAD3B)
   YGL200C_misf_G1 -> YGL200C_misf_G2  (endoplasmic reticulum)

10815. YGL200C_ER no real function4 (YGL200C_ERAD4B)
   YGL200C_misf_G2 -> YGL200C_misf_G3  (endoplasmic reticulum)

10816. YGL200C_GPImisfoldII (YGL200C_ERAD5B)
   YGL200C_misf_G3 -> YGL200C_misf_G4  (endoplasmic reticulum)

10817. YGL200C sec Cue1p Ubc6p Ubc7p Hrd1p Hrd3p Der1p complex (YGL200C_ERADM_sec_Cue1p_Ubc6p_Ubc7p_Hrd1p_Hrd3p_Der1p_complex)
   YGL200C_misf_G4 -> YGL200C_misf_G5  (endoplasmic reticulum)

10818. YGL200C_ERADM2_sec_Cue1p_Ubc6p_Ubc7p_Doa10p_complex
   YGL200C_misf_G4 -> YGL200C_misf_G5  (endoplasmic reticulum)

10819. YGL200C_cycle_accumulation
   YGL200C_misf -> YGL200C_misf2  (endoplasmic reticulum)

10820. YGL200C cycle accumulation sec acc kar2p complex (YGL200C_cycle_accumulation_sec_acc_Kar2p_complex)
   50 H2O + 50 ATP + YGL200C_misf2 -> 50 H+ + 50 phosphate + 50 ADP + YGL200C_misfolding_acc  (endoplasmic reticulum)

10821. YGL200C ERAD sec Dsk2p Rad23p Uba1p complex (YGL200C_ERAD7C_sec_Dsk2p_Rad23p_Uba1p_complex)
   YGL200C_misf_G6 -> YGL200C_misfolding  (cytoplasm)

10822. YGL200C_degradation_misfolding_c
   YGL200C_misfolding -> YGL200C_subunit  (cytoplasm)

10823. r_YGL200C_subunit_degradation
   237 H2O + 237 ATP + YGL200C_subunit -> 237 H+ + 237 phosphate + 12 L-glutamate + L-methionine + 5 L-alanine + 7 L-glutamine + 237 ADP + 12 L-aspartate + 10 L-glycine + 13 L-arginine + 10 L-asparagine + 15 L-serine + 2 L-cysteine + 6 L-histidine + 11 L-isoleucine + 5 L-proline + 14 L-threonine + 2 L-tryptophan + 8 L-tyrosine + 16 L-leucine + 8 L-lysine + 12 L-phenylalanine + 15 L-valine  (cytoplasm)

10824. YGL200C_COPII_TransM_ERGL1B_sec_Sec12p_Sar1p_Sec23p_Sec24p_Bet1p_Bos1p_complex Pre budding complex forming for soluble proteins (YGL200C_COPII_TransM_ERGL1B_sec_Sec12p_Sar1p_Sec23p_Sec24p_Bet1p_Bos1p_complex)
   H2O + GTP + YGL200C -> H+ + phosphate + GDP + YGL200C_COP_coated  (endoplasmic reticulum)

10825. YGL200C Mature (YGL200C_Mature)
   YGL200C -> YGL200C_mature  (Golgi)

10826. YGL226C A ERAD misfold sec Kar2p complex (YGL226C_A_misfold_ERAD_sec_Kar2p_complex)
   2 H2O + 2 ATP + YGL226C_A -> 2 H+ + 2 phosphate + 2 ADP + YGL226C_A_misf  (endoplasmic reticulum)

10827. YGL226C_A_ERAD2B
   YGL226C_A_misf -> YGL226C_A_misf_G1  (endoplasmic reticulum)

10828. YGL226C_A_ER no real function3 (YGL226C_A_ERAD3B)
   YGL226C_A_misf_G1 -> YGL226C_A_misf_G2  (endoplasmic reticulum)

10829. YGL226C_A_ER no real function4 (YGL226C_A_ERAD4B)
   YGL226C_A_misf_G2 -> YGL226C_A_misf_G3  (endoplasmic reticulum)

10830. YGL226C A GPImisfoldII (YGL226C_A_ERAD5B)
   YGL226C_A_misf_G3 -> YGL226C_A_misf_G4  (endoplasmic reticulum)

10831. YGL226C A sec Cue1p Ubc6p Ubc7p Hrd1p Hrd3p Der1p complex (YGL226C_A_ERADM_sec_Cue1p_Ubc6p_Ubc7p_Hrd1p_Hrd3p_Der1p_complex)
   YGL226C_A_misf_G4 -> YGL226C_A_misf_G5  (endoplasmic reticulum)

10832. YGL226C_A_ERADM2_sec_Cue1p_Ubc6p_Ubc7p_Doa10p_complex
   YGL226C_A_misf_G4 -> YGL226C_A_misf_G5  (endoplasmic reticulum)

10833. YGL226C_A_cycle_accumulation
   YGL226C_A_misf -> YGL226C_A_misf2  (endoplasmic reticulum)

10834. YGL226C A cycle accumulation sec acc kar2p complex (YGL226C_A_cycle_accumulation_sec_acc_Kar2p_complex)
   20 H2O + 20 ATP + YGL226C_A_misf2 -> 20 H+ + 20 phosphate + 20 ADP + YGL226C_A_misfolding_acc  (endoplasmic reticulum)

10835. YGL226C A ERAD sec Dsk2p Rad23p Uba1p complex (YGL226C_A_ERAD7C_sec_Dsk2p_Rad23p_Uba1p_complex)
   YGL226C_A_misf_G6 -> YGL226C_A_misfolding  (cytoplasm)

10836. YGL226C_A_degradation_misfolding_c
   YGL226C_A_misfolding -> YGL226C_A_subunit  (cytoplasm)

10837. r_YGL226C_A_subunit_degradation
   84 H2O + 84 ATP + YGL226C_A_subunit -> 84 H+ + 84 phosphate + L-methionine + 6 L-alanine + L-glutamine + 84 ADP + L-aspartate + 5 L-glycine + L-asparagine + 9 L-serine + L-cysteine + 5 L-isoleucine + L-proline + 5 L-threonine + 3 L-tyrosine + 9 L-leucine + 4 L-lysine + 7 L-phenylalanine + 7 L-valine  (cytoplasm)

10838. YGL226C_A_COPII_TransM_ERGL1B_sec_Sec12p_Sar1p_Sec23p_Sec24p_Bet1p_Bos1p_complex Pre budding complex forming for soluble proteins (YGL226C_A_COPII_TransM_ERGL1B_sec_Sec12p_Sar1p_Sec23p_Sec24p_Bet1p_Bos1p_complex)
   H2O + GTP + YGL226C_A -> H+ + phosphate + GDP + YGL226C_A_COP_coated  (endoplasmic reticulum)

10839. YGL226C_A Mature (YGL226C_A_Mature)
   YGL226C_A -> YGL226C_A_mature  (Golgi)

10840. YGL226C_A_mature_GLER3_final demand (YGL226C_A_GLER3_Final_demand)
   YGL226C_A_mature -> YGL226C_A_folding  (endoplasmic reticulum)

10841. YGR048W ERAD misfold sec Kar2p complex (YGR048W_misfold_ERAD_sec_Kar2p_complex)
   9 H2O + 9 ATP + YGR048W -> 9 H+ + 9 phosphate + 9 ADP + YGR048W_misf  (endoplasmic reticulum)

10842. YGR048W_ERAD2B
   YGR048W_misf -> YGR048W_misf_G1  (endoplasmic reticulum)

10843. YGR048W_ER no real function3 (YGR048W_ERAD3B)
   YGR048W_misf_G1 -> YGR048W_misf_G2  (endoplasmic reticulum)

10844. YGR048W_ER no real function4 (YGR048W_ERAD4B)
   YGR048W_misf_G2 -> YGR048W_misf_G3  (endoplasmic reticulum)

10845. YGR048W_GPImisfoldII (YGR048W_ERAD5B)
   YGR048W_misf_G3 -> YGR048W_misf_G4  (endoplasmic reticulum)

10846. YGR048W_Survaliancecplx formation of misfoled protein_Yos9p_Hrd3p_Hrd1p_Usa1p_Der1p (YGR048W_ERADL_sec_Cue1p_Ubc6p_Ubc7p_Yos9p_Hrd1p_Hrd3p_Der1p_Usa1p_complex)
   YGR048W_misf_G4 -> YGR048W_misf_G5  (endoplasmic reticulum)

10847. YGR048W_cycle_accumulation
   YGR048W_misf -> YGR048W_misf2  (endoplasmic reticulum)

10848. YGR048W cycle accumulation sec acc kar2p complex (YGR048W_cycle_accumulation_sec_acc_Kar2p_complex)
   90 H2O + 90 ATP + YGR048W_misf2 -> 90 H+ + 90 phosphate + 90 ADP + YGR048W_misfolding_acc  (endoplasmic reticulum)

10849. YGR048W ERAD sec Dsk2p Rad23p Uba1p complex (YGR048W_ERAD7C_sec_Dsk2p_Rad23p_Uba1p_complex)
   YGR048W_misf_G6 -> YGR048W_misfolding  (cytoplasm)

10850. YGR048W_degradation_misfolding_c
   YGR048W_misfolding -> YGR048W_subunit  (cytoplasm)

10851. r_YGR048W_subunit_degradation
   469 H2O + 469 ATP + YGR048W_subunit -> 469 H+ + 469 phosphate + 24 L-glutamate + 12 L-methionine + 17 L-alanine + 17 L-glutamine + 469 ADP + 23 L-aspartate + 30 L-glycine + 11 L-arginine + 15 L-asparagine + 36 L-serine + 2 L-cysteine + 2 L-histidine + 22 L-isoleucine + 23 L-proline + 14 L-threonine + L-tryptophan + 7 L-tyrosine + 28 L-leucine + 34 L-lysine + 23 L-phenylalanine + 21 L-valine  (cytoplasm)

10852. YGR048W_s_COPII_normal_ERGL1A_sec_Sec12p_Sar1p_Sec23p_Sec24p_Erv29p_Bet1p_Bos1p_complex Pre budding complex forming for soluble proteins (YGR048W_COPII_normal_ERGL1A_sec_Sec12p_Sar1p_Sec23p_Sec24p_Erv29p_Bet1p_Bos1p_complex)
   H2O + GTP + YGR048W -> H+ + phosphate + GDP + YGR048W_COP_coated  (endoplasmic reticulum)

10853. YGR048W Mature (YGR048W_Mature)
   YGR048W -> YGR048W_mature  (Golgi)

10854. YGR199W_degradation_misfolding_c
   YGR199W_misfolding -> YGR199W_subunit  (cytoplasm)

10855. r_YGR199W_subunit_degradation
   986 H2O + 986 ATP + YGR199W_subunit -> 986 H+ + 986 phosphate + 34 L-glutamate + 22 L-methionine + 32 L-alanine + 25 L-glutamine + 986 ADP + 37 L-aspartate + 46 L-glycine + 26 L-arginine + 35 L-asparagine + 57 L-serine + 13 L-cysteine + 26 L-histidine + 53 L-isoleucine + 30 L-proline + 48 L-threonine + 25 L-tryptophan + 43 L-tyrosine + 78 L-leucine + 37 L-lysine + 49 L-phenylalanine + 44 L-valine  (cytoplasm)

10856. YGR199W M8 GLNG Golgi N linked glycosylation I sec Och1p complex (YGR199W_GLNG_Golgi_N_linked_glycosylation_I_sec_Och1p_complex)
   3 GDP-alpha-D-mannose + YGR199W_M8 -> 3 GDP + YGR199W_M8_GNG_G1  (Golgi)

10857. YGR199W M8 GLNG Golgi N linked glycosylation II sec MPOLI complex (YGR199W_GLNG_Golgi_N_linked_glycosylation_II_sec_MPOLI_complex)
   27 GDP-alpha-D-mannose + YGR199W_M8_GNG_G1 -> 27 GDP + YGR199W_M8_GNG_G2  (Golgi)

10858. YGR199W M8 GLNG Golgi N linked glycosylation III sec MPoLII complex (YGR199W_GLNG_Golgi_N_linked_glycosylation_III_sec_MPoLII_complex)
   90 GDP-alpha-D-mannose + YGR199W_M8_GNG_G2 -> 90 GDP + YGR199W_M8_GNG_G3  (Golgi)

10859. YGR199W M8 GLNG Golgi N linked glycosylation II sec Mnn1p Mnn2p Mnn5p complex (YGR199W_GLNG_Golgi_N_linked_glycosylation_II_sec_Mnn1p_Mnn2p_Mnn5p_complex)
   3 GDP-alpha-D-mannose + YGR199W_M8_GNG_G3 -> 3 GDP + YGR199W_M8_GNG_G4  (Golgi)

10860. YGR199W_M8_GNG_G4 Mature (YGR199W_Mature)
   YGR199W_M8_GNG_G4 -> YGR199W_M8_GNG_G4_mature  (Golgi)

10861. YGR284C ERAD misfold sec Kar2p complex (YGR284C_misfold_ERAD_sec_Kar2p_complex)
   8 H2O + 8 ATP + YGR284C -> 8 H+ + 8 phosphate + 8 ADP + YGR284C_misf  (endoplasmic reticulum)

10862. YGR284C_ERAD2B
   YGR284C_misf -> YGR284C_misf_G1  (endoplasmic reticulum)

10863. YGR284C_ER no real function3 (YGR284C_ERAD3B)
   YGR284C_misf_G1 -> YGR284C_misf_G2  (endoplasmic reticulum)

10864. YGR284C_ER no real function4 (YGR284C_ERAD4B)
   YGR284C_misf_G2 -> YGR284C_misf_G3  (endoplasmic reticulum)

10865. YGR284C_GPImisfoldII (YGR284C_ERAD5B)
   YGR284C_misf_G3 -> YGR284C_misf_G4  (endoplasmic reticulum)

10866. YGR284C sec Cue1p Ubc6p Ubc7p Hrd1p Hrd3p Der1p complex (YGR284C_ERADM_sec_Cue1p_Ubc6p_Ubc7p_Hrd1p_Hrd3p_Der1p_complex)
   YGR284C_misf_G4 -> YGR284C_misf_G5  (endoplasmic reticulum)

10867. YGR284C_ERADM2_sec_Cue1p_Ubc6p_Ubc7p_Doa10p_complex
   YGR284C_misf_G4 -> YGR284C_misf_G5  (endoplasmic reticulum)

10868. YGR284C_cycle_accumulation
   YGR284C_misf -> YGR284C_misf2  (endoplasmic reticulum)

10869. YGR284C cycle accumulation sec acc kar2p complex (YGR284C_cycle_accumulation_sec_acc_Kar2p_complex)
   80 H2O + 80 ATP + YGR284C_misf2 -> 80 H+ + 80 phosphate + 80 ADP + YGR284C_misfolding_acc  (endoplasmic reticulum)

10870. YGR284C ERAD sec Dsk2p Rad23p Uba1p complex (YGR284C_ERAD7C_sec_Dsk2p_Rad23p_Uba1p_complex)
   YGR284C_misf_G6 -> YGR284C_misfolding  (cytoplasm)

10871. YGR284C_degradation_misfolding_c
   YGR284C_misfolding -> YGR284C_subunit  (cytoplasm)

10872. r_YGR284C_subunit_degradation
   403 H2O + 403 ATP + YGR284C_subunit -> 403 H+ + 403 phosphate + 7 L-glutamate + 8 L-methionine + 15 L-alanine + 11 L-glutamine + 403 ADP + 7 L-aspartate + 25 L-glycine + 9 L-arginine + 17 L-asparagine + 29 L-serine + 3 L-cysteine + 2 L-histidine + 25 L-isoleucine + 7 L-proline + 19 L-threonine + 5 L-tryptophan + 18 L-tyrosine + 34 L-leucine + 20 L-lysine + 28 L-phenylalanine + 22 L-valine  (cytoplasm)

10873. YGR284C_COPII_TransM_ERGL1B_sec_Sec12p_Sar1p_Sec23p_Sec24p_Bet1p_Bos1p_complex Pre budding complex forming for soluble proteins (YGR284C_COPII_TransM_ERGL1B_sec_Sec12p_Sar1p_Sec23p_Sec24p_Bet1p_Bos1p_complex)
   H2O + GTP + YGR284C -> H+ + phosphate + GDP + YGR284C_COP_coated  (endoplasmic reticulum)

10874. YGR284C Mature (YGR284C_Mature)
   YGR284C -> YGR284C_mature  (Golgi)

10875. YHR108W ERAD misfold sec Kar2p complex (YHR108W_misfold_ERAD_sec_Kar2p_complex)
   15 H2O + 15 ATP + YHR108W -> 15 H+ + 15 phosphate + 15 ADP + YHR108W_misf  (endoplasmic reticulum)

10876. YHR108W_ERAD2B
   YHR108W_misf -> YHR108W_misf_G1  (endoplasmic reticulum)

10877. YHR108W_ER no real function3 (YHR108W_ERAD3B)
   YHR108W_misf_G1 -> YHR108W_misf_G2  (endoplasmic reticulum)

10878. YHR108W_ER no real function4 (YHR108W_ERAD4B)
   YHR108W_misf_G2 -> YHR108W_misf_G3  (endoplasmic reticulum)

10879. YHR108W_GPImisfoldII (YHR108W_ERAD5B)
   YHR108W_misf_G3 -> YHR108W_misf_G4  (endoplasmic reticulum)

10880. YHR108W_Survaliancecplx formation of misfoled protein_Yos9p_Hrd3p_Hrd1p_Usa1p_Der1p (YHR108W_ERADL_sec_Cue1p_Ubc6p_Ubc7p_Yos9p_Hrd1p_Hrd3p_Der1p_Usa1p_complex)
   YHR108W_misf_G4 -> YHR108W_misf_G5  (endoplasmic reticulum)

10881. YHR108W_cycle_accumulation
   YHR108W_misf -> YHR108W_misf2  (endoplasmic reticulum)

10882. YHR108W cycle accumulation sec acc kar2p complex (YHR108W_cycle_accumulation_sec_acc_Kar2p_complex)
   150 H2O + 150 ATP + YHR108W_misf2 -> 150 H+ + 150 phosphate + 150 ADP + YHR108W_misfolding_acc  (endoplasmic reticulum)

10883. YHR108W ERAD sec Dsk2p Rad23p Uba1p complex (YHR108W_ERAD7C_sec_Dsk2p_Rad23p_Uba1p_complex)
   YHR108W_misf_G6 -> YHR108W_misfolding  (cytoplasm)

10884. YHR108W_degradation_misfolding_c
   YHR108W_misfolding -> YHR108W_subunit  (cytoplasm)

10885. r_YHR108W_subunit_degradation
   760 H2O + 760 ATP + YHR108W_subunit -> 760 H+ + 760 phosphate + 37 L-glutamate + 11 L-methionine + 50 L-alanine + 32 L-glutamine + 760 ADP + 28 L-aspartate + 25 L-glycine + 19 L-arginine + 49 L-asparagine + 57 L-serine + 3 L-cysteine + 11 L-histidine + 34 L-isoleucine + 34 L-proline + 30 L-threonine + 3 L-tryptophan + 10 L-tyrosine + 70 L-leucine + 40 L-lysine + 19 L-phenylalanine + 24 L-valine  (cytoplasm)

10886. YHR108W_s_COPII_normal_ERGL1A_sec_Sec12p_Sar1p_Sec23p_Sec24p_Erv29p_Bet1p_Bos1p_complex Pre budding complex forming for soluble proteins (YHR108W_COPII_normal_ERGL1A_sec_Sec12p_Sar1p_Sec23p_Sec24p_Erv29p_Bet1p_Bos1p_complex)
   H2O + GTP + YHR108W -> H+ + phosphate + GDP + YHR108W_COP_coated  (endoplasmic reticulum)

10887. YHR108W Mature (YHR108W_Mature)
   YHR108W -> YHR108W_mature  (Golgi)

10888. YHR108W mature transportFromGolgiToOthercompartment (YHR108W_transportFromGolgiToOthercompartment)
   YHR108W_mature -> YHR108W_folding  (Golgi)

10889. YHR188C_DSB_PDI_BIP_NEFS_complex Formation of folding complex with Kar2ATP and disulfide bond formation (YHR188C_DSB_sec_BIP_NEFS_complex)
   15.275 H2O + 15.275 ATP + YHR188C -> 15.275 H+ + 15.275 phosphate + 15.275 ADP + YHR188C_Kar2ATPcplx  (endoplasmic reticulum)

10890. YHR188C_DSB_GPI_removal of the unsaturated acyl chain at the sn-2 position of diacylglycerol to form lyso-GPI_Per1p (YHR188C_GPIRIII_sec_Per1p_complex)
   H2O + YHR188C_DSB_GPI_G2 -> oleate + YHR188C_DSB_GPI_G3  (endoplasmic reticulum)

10891. YHR188C_DSB_GPI_C26 saturated acyl chain is transferred to the sn-2 position_Gup1p (YHR188C_GPIRIV_sec_Gup1p_complex)
   hexacosanoyl-CoA + YHR188C_DSB_GPI_G3 -> H+ + CoA + YHR188C_DSB_GPI_G4  (endoplasmic reticulum)

10892. YHR188C_degradation_misfolding_c
   YHR188C_misfolding -> YHR188C_subunit  (cytoplasm)

10893. r_YHR188C_subunit_degradation
   768 H2O + 768 ATP + YHR188C_subunit -> 768 H+ + 768 phosphate + 31 L-glutamate + 16 L-methionine + 33 L-alanine + 21 L-glutamine + 768 ADP + 41 L-aspartate + 27 L-glycine + 25 L-arginine + 26 L-asparagine + 55 L-serine + 8 L-cysteine + 13 L-histidine + 32 L-isoleucine + 37 L-proline + 45 L-threonine + 8 L-tryptophan + 20 L-tyrosine + 71 L-leucine + 27 L-lysine + 33 L-phenylalanine + 23 L-valine  (cytoplasm)

10894. YHR188C DSB GPI G6 M8 GLNG Golgi N linked glycosylation I sec Och1p complex (YHR188C_GLNG_Golgi_N_linked_glycosylation_I_sec_Och1p_complex)
   GDP-alpha-D-mannose + YHR188C_DSB_GPI_G6_M8 -> GDP + YHR188C_DSB_GPI_G6_M8_GNG_G1  (Golgi)

10895. YHR188C DSB GPI G6 M8 GLNG Golgi N linked glycosylation II sec MPOLI complex (YHR188C_GLNG_Golgi_N_linked_glycosylation_II_sec_MPOLI_complex)
   9 GDP-alpha-D-mannose + YHR188C_DSB_GPI_G6_M8_GNG_G1 -> 9 GDP + YHR188C_DSB_GPI_G6_M8_GNG_G2  (Golgi)

10896. YHR188C DSB GPI G6 M8 GLNG Golgi N linked glycosylation III sec MPoLII complex (YHR188C_GLNG_Golgi_N_linked_glycosylation_III_sec_MPoLII_complex)
   30 GDP-alpha-D-mannose + YHR188C_DSB_GPI_G6_M8_GNG_G2 -> 30 GDP + YHR188C_DSB_GPI_G6_M8_GNG_G3  (Golgi)

10897. YHR188C DSB GPI G6 M8 GLNG Golgi N linked glycosylation II sec Mnn1p Mnn2p Mnn5p complex (YHR188C_GLNG_Golgi_N_linked_glycosylation_II_sec_Mnn1p_Mnn2p_Mnn5p_complex)
   GDP-alpha-D-mannose + YHR188C_DSB_GPI_G6_M8_GNG_G3 -> GDP + YHR188C_DSB_GPI_G6_M8_GNG_G4  (Golgi)

10898. YHR188C_DSB_GPI_G6_M8_GNG_G4 Mature (YHR188C_Mature)
   YHR188C_DSB_GPI_G6_M8_GNG_G4 -> YHR188C_DSB_GPI_G6_M8_GNG_G4_mature  (Golgi)

10899. YHR204W_degradation_misfolding_c
   YHR204W_misfolding -> YHR204W_subunit  (cytoplasm)

10900. r_YHR204W_subunit_degradation
   1008 H2O + 1008 ATP + YHR204W_subunit -> 1008 H+ + 1008 phosphate + 54 L-glutamate + 18 L-methionine + 42 L-alanine + 20 L-glutamine + 1008 ADP + 53 L-aspartate + 39 L-glycine + 32 L-arginine + 39 L-asparagine + 53 L-serine + 8 L-cysteine + 18 L-histidine + 50 L-isoleucine + 47 L-proline + 50 L-threonine + 11 L-tryptophan + 35 L-tyrosine + 83 L-leucine + 39 L-lysine + 54 L-phenylalanine + 32 L-valine  (cytoplasm)

10901. YHR204W M8 GLNG Golgi N linked glycosylation I sec Och1p complex (YHR204W_GLNG_Golgi_N_linked_glycosylation_I_sec_Och1p_complex)
   4 GDP-alpha-D-mannose + YHR204W_M8 -> 4 GDP + YHR204W_M8_GNG_G1  (Golgi)

10902. YHR204W M8 GLNG Golgi N linked glycosylation II sec MPOLI complex (YHR204W_GLNG_Golgi_N_linked_glycosylation_II_sec_MPOLI_complex)
   36 GDP-alpha-D-mannose + YHR204W_M8_GNG_G1 -> 36 GDP + YHR204W_M8_GNG_G2  (Golgi)

10903. YHR204W M8 GLNG Golgi N linked glycosylation III sec MPoLII complex (YHR204W_GLNG_Golgi_N_linked_glycosylation_III_sec_MPoLII_complex)
   120 GDP-alpha-D-mannose + YHR204W_M8_GNG_G2 -> 120 GDP + YHR204W_M8_GNG_G3  (Golgi)

10904. YHR204W M8 GLNG Golgi N linked glycosylation II sec Mnn1p Mnn2p Mnn5p complex (YHR204W_GLNG_Golgi_N_linked_glycosylation_II_sec_Mnn1p_Mnn2p_Mnn5p_complex)
   4 GDP-alpha-D-mannose + YHR204W_M8_GNG_G3 -> 4 GDP + YHR204W_M8_GNG_G4  (Golgi)